SRR9275430.asm1 (Gibbons-Lab/2021_microbiome_course_data): Pyruvate metabolism
Organism: an organism or community that the file does not name
12 reactions and 16 genes.
The model file names no subsystems; reactions are grouped by the subsystem or pathway that their identifiers have in BiGG, VMH, KEGG or MetaCyc, so a group may be only a fragment of its pathway.

1. Acetate kinase (ACKr), EC 2.7.2.1, 2.7.2.15
   Acetate + ATP ⇌ Acetyl phosphate + ADP  (cytosol)
   Genes: k141_35_18 or k141_62_110

2. Phosphotransacetylase (PTAr), EC 2.3.1.8
   Acetyl-CoA + Phosphate ⇌ Acetyl phosphate + CoA  (cytosol)
   Genes: k141_35_17

3. Alcohol dehydrogenase (L-lactaldehyde) (ALCD22_L), EC 1.1.1.21, 1.1.1.6, 1.1.1.78
   L-Lactaldehyde + NAD+ ⇌ H+ + Methylglyoxal + NADH  (cytosol)
   Genes: k141_56_2 or k141_62_119

4. PANO
   H2O + Methylglyoxal + NAD+ → 2 H+ + NADH + Pyruvate  (cytosol)
   Genes: k141_62_131

5. Pyruvate formate lyase (PFL), EC 2.3.1.54
   CoA + Pyruvate → Acetyl-CoA + Formate  (cytosol)
   Genes: k141_49_14 or (k141_49_14 and k141_49_15)

6. Acetaldehyde dehydrogenase (acetylating) (ACALD), EC 1.2.1.10
   Acetaldehyde + CoA + NAD+ ⇌ Acetyl-CoA + H+ + NADH  (cytosol)
   Genes: k141_18_7 or k141_23_104

7. Aldose reductase (acetol) (ALR3)
   Acetol cytosol + H+ + NADPH → (S)-Propane-1,2-diol + NADP+  (cytosol)
   Genes: k141_23_104 or k141_51_1

8. D-Lactaldehyde NAD+ oxidoreductase (glutathione-formylating) (LALDO)
   Reduced glutathione + D-Lactaldehyde + NAD+ ⇌ H+ + (R)-S-Lactoylglutathione + NADH  (cytosol)
   Genes: k141_56_2

9. Lactate racemase (LacR), EC 5.1.2.1
   L-Lactate ⇌ D-Lactate  (cytosol)
   Genes: k141_51_17

10. Sodium transport out via ABC system (NAabcO), EC 3.6.3.15, 3.6.3.7
   ATP [cytosol] + H2O [cytosol] + Sodium [cytosol] → ADP [cytosol] + H+ [cytosol] + Sodium [extracellular space] + Phosphate [cytosol]
   Genes: k141_49_68

11. Alcohol dehydrogenase  reverse rxn  acetaldehyde   ethanol (ALCD2ir), EC 1.1.1.1, 1.1.1.71
   Acetaldehyde + H+ + NADH ⇌ Ethanol + NAD+  (cytosol)
   Genes: k141_23_10 or k141_56_2 or k141_62_95

12. Alcohol dehydrogenase (ethanol) (ALCD2x), EC 1.1.1.1, 1.1.1.71
   Ethanol + NAD+ ⇌ Acetaldehyde + H+ + NADH  (cytosol)
   Genes: k141_18_7 or k141_23_10 or k141_23_104 or k141_56_2 or k141_60_24 or k141_62_95

Genes: k141_18_7, k141_23_104, k141_35_18, k141_62_110, k141_56_2, k141_62_119, k141_23_10, k141_62_95, k141_60_24, k141_51_1, k141_51_17, k141_49_68, k141_62_131, k141_49_14, k141_49_15, k141_35_17